One subsystem of Genome-scale model of Yarrowia lipolytica W29 (yhong075-sketch/iyali26_gem), a genome-scale metabolic model of Yarrowia lipolytica: 49 reactions and 5 genes.

- stearate [cytoplasm] <-> stearate [peroxisome]. octadecanoate (n-C18:0) transport, no gene assigned.
- 4-hydroxy-2-oxoglutarate [cytoplasm] <-> 4-hydroxy-2-oxoglutarate [peroxisome]. 4-hydroxy-2-oxoglutarate transport, no gene assigned.
- O-acetylcarnitine [peroxisome] -> O-acetylcarnitine [cytoplasm]. acetylcarnitine transport, no gene assigned.
- 2-oxoglutarate [cytoplasm] <-> 2-oxoglutarate [peroxisome]. AKG transporter, peroxisome, no gene assigned.
- L-aspartate [cytoplasm] + L-glutamate [peroxisome] <-> L-glutamate [cytoplasm] + L-aspartate [peroxisome]. aspartate-glutamate transporter, no gene assigned.
- (R)-carnitine [cytoplasm] -> (R)-carnitine [peroxisome]. carnitine transport, no gene assigned.
- (R)-carnitine [cytoplasm] + O-acetylcarnitine [peroxisome] -> O-acetylcarnitine [cytoplasm] + (R)-carnitine [peroxisome]. carnitine-acetylcarnitine carrier, no gene assigned.
- CO2 [cytoplasm] <-> CO2 [peroxisome]. CO2 transport, no gene assigned.
- CoA [peroxisome] <-> CoA [cytoplasm]. coenzyme A transport, no gene assigned.
- diphosphate [cytoplasm] <-> diphosphate [peroxisome]. diphosphate transport, no gene assigned.
- decanoate [cytoplasm] <-> decanoate [peroxisome]. decanoate (n-C10:0) transport, cytoplasm-peroxisome, encoded by YALI1_C05386g.
- laurate [cytoplasm] <-> laurate [peroxisome]. laurate (n-C12:0) transport, cytoplasm-peroxisome, encoded by YALI1_C05386g.
- myristate [cytoplasm] <-> myristate [peroxisome]. myristate (n-C14:0) transport, cytoplasm-peroxisome, encoded by YALI1_C05386g.
- palmitate [cytoplasm] <-> palmitate [peroxisome]. palmitate (n-C16:0) transport, cytoplasm-peroxisome, encoded by YALI1_C05386g.
- palmitoleate [cytoplasm] <-> palmitoleate [peroxisome]. palmitoleate (n-C16:1) transport, cytoplasm-peroxisome, encoded by YALI1_C05386g.
- octanoate [cytoplasm] <-> octanoate [peroxisome]. octanoate (n-C8:0) transport, cytoplasm-peroxisome, encoded by YALI1_C05386g.
- glyoxylate [cytoplasm] <-> glyoxylate [peroxisome]. glyoxylate transport, no gene assigned.
- erythro-4-hydroxy-L-glutamic acid [cytoplasm] <-> erythro-4-hydroxy-L-glutamic acid [peroxisome]. L-erythro-4-hydroxyglutamate transport, no gene assigned.
- NMN [cytoplasm] <-> NMN [peroxisome]. NMN transport, no gene assigned.
- oxygen [cytoplasm] <-> oxygen [peroxisome]. O2 transport, no gene assigned.
- TRX1-disulphide [cytoplasm] <-> TRX1-disulphide [peroxisome]. oxidized thioredoxin transport, no gene assigned.
- TRX1 [cytoplasm] <-> TRX1 [peroxisome]. reduced thioredoxin transport, no gene assigned.
- L-tyrosine [cytoplasm] <-> L-tyrosine [peroxisome]. tyrosine transport, no gene assigned.
- H2O [cytoplasm] <-> H2O [peroxisome]. water diffusion, no gene assigned.
- H2O [cytoplasm] + ATP [cytoplasm] + lauroyl-CoA [cytoplasm] -> phosphate [cytoplasm] + ADP [cytoplasm] + lauroyl-CoA [peroxisome]. fatty acyl-CoA transport via ABC system (C12:0), encoded by YALI1_D05320g and COBRAProtein888.
- H2O [cytoplasm] + ATP [cytoplasm] + myristoyl-CoA [cytoplasm] -> phosphate [cytoplasm] + ADP [cytoplasm] + myristoyl-CoA [peroxisome]. fatty acyl-CoA transport via ABC system (C14:0), encoded by YALI1_D05320g and COBRAProtein888.
- H2O [cytoplasm] + ATP [cytoplasm] + palmitoyl-CoA [cytoplasm] -> phosphate [cytoplasm] + ADP [cytoplasm] + palmitoyl-CoA [peroxisome]. fatty acyl-CoA transport via ABC system (C16:0), encoded by YALI1_D05320g and COBRAProtein888.
- H2O [cytoplasm] + ATP [cytoplasm] + palmitoleoyl-CoA [cytoplasm] -> phosphate [cytoplasm] + ADP [cytoplasm] + palmitoleoyl-CoA [peroxisome]. fatty acyl-CoA transport via ABC system (C16:1), encoded by YALI1_D05320g and COBRAProtein888.
- Hexadecenoyl-CoA [cytoplasm] <-> palmitoleoyl-CoA [peroxisome]. Hexadecenoyl-CoA transport (EC 5.3.3.8), no gene assigned.
- H2O [cytoplasm] + ATP [cytoplasm] + stearoyl-CoA [cytoplasm] -> phosphate [cytoplasm] + ADP [cytoplasm] + stearoyl-CoA [peroxisome]. fatty acyl-CoA transport via ABC system (C18:0), encoded by YALI1_D05320g and COBRAProtein888.
- H2O [cytoplasm] + ATP [cytoplasm] + oleoyl-CoA [cytoplasm] -> phosphate [cytoplasm] + ADP [cytoplasm] + oleoyl-CoA [peroxisome]. fatty acyl-CoA transport via ABC system (C18:1), encoded by YALI1_D05320g and COBRAProtein888.
- H2O [cytoplasm] + ATP [cytoplasm] + icosanoyl-CoA [cytoplasm] -> H+_p+1 [cytoplasm] + phosphate [cytoplasm] + ADP [cytoplasm] + icosanoyl-CoA [peroxisome]. fatty acyl-CoA transport via ABC system (C20:0), encoded by YALI1_D05320g and COBRAProtein888.
- H+_p+1 [cytoplasm] <-> H+_p+1 [peroxisome]. H+ diffusion, no gene assigned.
- H+_p+1 [peroxisome] + ATP [cytoplasm] + ADP [peroxisome] -> H+_p+1 [cytoplasm] + ADP [cytoplasm] + ATP [peroxisome]. ADP/ATP transporter, encoded by YALI1_E03623g.
- Acetate [peroxisome] + H+_p+1 [cytoplasm] <-> acetate [cytoplasm]. Acetate transport, no gene assigned.
- H+_p+1 [peroxisome] + ATP [cytoplasm] + AMP [peroxisome] -> H+_p+1 [cytoplasm] + AMP [cytoplasm] + ATP [peroxisome]. AMP/ATP transporter, encoded by YALI1_E03623g.
- H2O [cytoplasm] + ATP [cytoplasm] + docosanoyl-CoA [cytoplasm] -> phosphate [cytoplasm] + ADP [cytoplasm] + docosanoyl-CoA [peroxisome]. fatty acyl-CoA transport via ABC system (C22:0), encoded by YALI1_D05320g and COBRAProtein888.
- H2O [cytoplasm] + ATP [cytoplasm] + tetracosanoyl-CoA [cytoplasm] -> phosphate [cytoplasm] + ADP [cytoplasm] + tetracosanoyl-CoA [peroxisome]. fatty acyl-CoA transport via ABC system (C24:0), encoded by YALI1_D05320g and COBRAProtein888.
- H2O [cytoplasm] + ATP [cytoplasm] + hexacosanoyl-CoA [cytoplasm] -> phosphate [cytoplasm] + ADP [cytoplasm] + hexacosanoyl-CoA [peroxisome]. fatty acyl-CoA transport via ABC system (C26:0), encoded by YALI1_D05320g and COBRAProtein888.
- butyrate [cytoplasm] <-> butyrate [peroxisome]. butyrate (n-C4:0) transport, cytoplasm-peroxisome, encoded by YALI1_C05386g.
- hexanoate [cytoplasm] <-> hexanoate [peroxisome]. hexanoate (n-C6:0) transport, cytoplasm-peroxisome, encoded by YALI1_C05386g or YALI1_E20016g.
- oleate [cytoplasm] <-> oleate [peroxisome]. octadecenoate (n-C18:1) transport, cytoplasm-peroxisome, encoded by YALI1_C05386g.
- H2O [cytoplasm] + ATP [cytoplasm] + linoleoyl-CoA [cytoplasm] -> phosphate [cytoplasm] + ADP [cytoplasm] + linoleoyl-CoA [peroxisome]. fatty acyl-CoA transport via ABC system (C18:2), encoded by YALI1_D05320g and COBRAProtein888.
- linoleate [cytoplasm] <-> linoleate [peroxisome]. octadecenoate (n-C18:1) transport, cytoplasm-peroxisome, encoded by YALI1_C05386g.
- Glycolate [cytoplasm] <-> Glycolate [peroxisome]. Glycolate transport, no gene assigned.
- hydrogen peroxide [cytoplasm] <-> Hydrogen peroxide [peroxisome]. Glycolate transport, no gene assigned.
- citrate [cytoplasm] + isocitrate [peroxisome] <-> citrate [peroxisome] + isocitrate [cytoplasm]. citrate/isocitrate antiport, no gene assigned.
- citrate [peroxisome] + (S)-malate [cytoplasm] <-> citrate [cytoplasm] + (S)-malate [peroxisome]. citrate/malate antiport, no gene assigned.
- oxaloacetate [cytoplasm] + (S)-malate [peroxisome] <-> oxaloacetate [peroxisome] + (S)-malate [cytoplasm]. malate/oxaloacetate shuttle, no gene assigned.

Genes: YALI1_E03623g, YALI1_C05386g, YALI1_D05320g, COBRAProtein888, YALI1_E20016g

Subsystem: Transport, peroxisome